One subsystem of Lactobacillus johnsonii strain 770_LJOH (Tjmoutinho/Lactobacillus), a genome-scale metabolic model of Lactobacillus johnsonii: 7 reactions and 4 genes.
The model file names no subsystems; reactions are grouped by the subsystem or pathway that their identifiers have in BiGG, VMH, KEGG or MetaCyc, so a group may be only a fragment of its pathway.

1. UDP-N-acetylmuramoyl-L-alanyl-D-glutamate:L-lysine gamma-ligase (ADP-forming), EC 6.3.2.7
   ATP + L-Lysine + UDP-N-acetylmuramoyl-L-alanyl-D-glutamate ⇌ ADP + Phosphate + H+ + UDP-N-acetylmuramoyl-L-alanyl-D-glutamyl-L-lysine  (cytosol)
   Genes: 33959_._145_._peg_._243

2. Undecaprenyl-diphosphate phosphohydrolase, EC 3.6.1.27
   H2O + Bactoprenyl diphosphate → Phosphate + 2 H+ + Undecaprenylphosphate  (cytosol)

3. UDPMurAc(oyl-L-Ala-D-gamma-Glu-L-Lys-D-Ala-D-Ala):undecaprenyl-phosphate phospho-N-acetylmuramoyl-pentapeptide-transferase, EC 2.7.8.13
   Undecaprenylphosphate + UDPMurAc(oyl-L-Ala-D-gamma-Glu-L-Lys-D-Ala-D-Ala) ⇌ UMP + MurAc(oyl-L-Ala-D-gamma-Glu-L-Lys-D-Ala-D-Ala)-diphospho- undecaprenol  (cytosol)
   Genes: 33959_._145_._peg_._1443

4. UDP-N-acetylmuramoyl-L-alanyl-gamma-D-glutamyl-meso-2,6-diaminopimeloyl-D-alanyl-D-alanine:undecaprenyl-phosphate phospho-N-acetylmuramoyl-pentapeptide-transferase, EC 2.7.8.13
   Undecaprenylphosphate + UDP-N-acetylmuramoyl-L-alanyl-D-glutamyl-6-carboxy-L-lysyl-D-alanyl- D-alanine ⇌ UMP + Undecaprenyl-diphospho-N-acetylmuramoyl-L-alanyl-D-glutamyl-meso-2-6-diaminopimeloyl-D-alanyl-D-alanine  (cytosol)
   Genes: 33959_._145_._peg_._1443

5. UDP-N-acetyl-D-glucosamine:undecaprenyl-diphospho-N-acetylmuramoyl-L-alanyl-gamma-D-glutamyl-meso-2,6-diaminopimeloyl-D-alanyl-D-alanine 4-beta-N-acetylglucosaminlytransferase, EC 2.4.1.227
   UDP-N-acetylglucosamine + Undecaprenyl-diphospho-N-acetylmuramoyl-L-alanyl-D-glutamyl-meso-2-6-diaminopimeloyl-D-alanyl-D-alanine ⇌ UDP + Undecaprenyl-diphospho-N-acetylmuramoyl--N-acetylglucosamine-L-ala-D-glu-meso-2-6-diaminopimeloyl-D-ala-D-ala  (cytosol)
   Genes: 33959_._145_._peg_._1445

6. UDP-N-acetyl-D-glucosamine:N-acetyl-alpha-D-muramyl(oyl-L-Ala-gamma-D-Glu-L-Lys-D-Ala-D-Ala)-diphosphoundecaprenol 4-beta-N-acetylglucosaminlytransferase, EC 2.4.1.227
   UDP-N-acetylglucosamine + MurAc(oyl-L-Ala-D-gamma-Glu-L-Lys-D-Ala-D-Ala)-diphospho- undecaprenol ⇌ UDP + Undecaprenyl-diphospho-N-acetylmuramoyl-(N-acetylglucosamine)-L-alanyl-gamma-D-glutamyl-L-lysyl-D-alanyl-D-alanine  (cytosol)
   Genes: 33959_._145_._peg_._1445

7. Undecaprenyl-diphospho-N-acetylmuramoyl-(N-acetylglucosamine)-L-alanyl-gamma-D-glutamyl-L-lysyl-D-alanyl-D-alanine:ammonia ligase (ADP-forming), EC 6.3.5.-
   ATP + NH3 + Undecaprenyl-diphospho-N-acetylmuramoyl-(N-acetylglucosamine)-L-alanyl-gamma-D-glutamyl-L-lysyl-D-alanyl-D-alanine → ADP + Phosphate + H+ + Undecaprenyl-diphospho-N-acetylmuramoyl-(N-acetylglucosamine)-L-alanyl-D-isoglutaminyl-L-lysyl-D-alanyl-D-alanine  (cytosol)
   Genes: 33959_._145_._peg_._249

Subsystem: Peptidoglycan biosynthesis